Pathway: Metabolic pathways - Gilliamella apicola (part 6 of 6)
KEGG pathway gap01100
Organism: Gilliamella apicola (Prokaryotes > Bacteria > other Gammaproteobacteria > Gilliamella)
The steps and any description are KEGG's general ones. This genome's genes are matched to them by orthology.

[Further reactions]
* sn-Glycerol 3-phosphate <=> Glycerone phosphate. sn-Glycerol 3-phosphate + NAD+ <=> Glycerone phosphate + NADH + H+ (R00842, EC 1.1.1.94). Catalysed by glycerol-3-phosphate dehydrogenase (NAD(P)+): GAPWK_0426.
* sn-Glycerol 3-phosphate <=> Glycerone phosphate. sn-Glycerol 3-phosphate + NADP+ <=> Glycerone phosphate + NADPH + H+ (R00844, EC 1.1.1.94). Catalysed by glycerol-3-phosphate dehydrogenase (NAD(P)+): GAPWK_0426.
* sn-Glycerol 3-phosphate <=> 1-Acyl-sn-glycerol 3-phosphate. Acyl phosphate + sn-Glycerol 3-phosphate <=> 1-Acyl-sn-glycerol 3-phosphate + Orthophosphate (R12241, EC 2.3.1.275). Catalysed by acyl phosphate:glycerol-3-phosphate acyltransferase: GAPWK_1291.
* 1,2-Diacyl-sn-glycerol <=> Phosphatidate. ATP + 1,2-Diacyl-sn-glycerol <=> ADP + Phosphatidate (R02240, EC 2.7.1.107). Catalysed by diacylglycerol kinase (ATP): GAPWK_2430.
* N-Acetyl-D-glucosamine 6-phosphate <=> D-Glucosamine 6-phosphate. N-Acetyl-D-glucosamine 6-phosphate + H2O <=> D-Glucosamine 6-phosphate + Acetate (R02059, EC 3.5.1.25). Catalysed by N-acetylglucosamine-6-phosphate deacetylase: GAPWK_2746.
* N-Acetyl-D-glucosamine 6-phosphate <=> N-Acetylmuramic acid 6-phosphate. (R)-Lactate + N-Acetyl-D-glucosamine 6-phosphate <=> N-Acetylmuramic acid 6-phosphate + H2O (R08555, EC 4.2.1.126). Catalysed by N-acetylmuramic acid 6-phosphate etherase: GAPWK_0422.
* Ethylene glycol <=> Glycolaldehyde. Ethylene glycol + NAD+ <=> Glycolaldehyde + NADH + H+ (R01781, EC 1.1.1.77). Catalysed by lactaldehyde reductase: GAPWK_0810.
* Lactosylceramide <=> Globotriaosylceramide. H2O + Globotriaosylceramide <=> D-Galactose + Lactosylceramide (R05961, EC 3.2.1.22). Catalysed by alpha-galactosidase: GAPWK_2028.
* Globotriaosylceramide <=> Globoside. H2O + Globoside <=> N-Acetyl-D-galactosamine + Globotriaosylceramide (R05963, EC 3.2.1.52). Catalysed by hexosaminidase: GAPWK_0967.
* GM3 <=> GM2. GM2 + H2O <=> GM3 + N-Acetyl-D-galactosamine (R06004, EC 3.2.1.52). Catalysed by hexosaminidase: GAPWK_0967.
* Pectate <=> 4-(4-Deoxy-alpha-D-gluc-4-enuronosyl)-D-galacturonate. Pectate <=> 4-(4-Deoxy-alpha-D-gluc-4-enuronosyl)-D-galacturonate + Pectate (R02361, EC 4.2.2.2, 4.2.2.9). Catalysed by pectate lyase: GAPWK_0006; pectate disaccharide-lyase: GAPWK_0007.
* 4-(4-Deoxy-alpha-D-gluc-4-enuronosyl)-D-galacturonate <=> 5-Dehydro-4-deoxy-D-glucuronate. 4-(4-Deoxy-alpha-D-gluc-4-enuronosyl)-D-galacturonate <=> 2 5-Dehydro-4-deoxy-D-glucuronate (R04382, EC 4.2.2.6). Catalysed by oligogalacturonide lyase: GAPWK_0009.
* Digalacturonate <=> 4-Deoxy-L-threo-hex-4-enopyranuronate. Digalacturonate <=> 4-Deoxy-L-threo-hex-4-enopyranuronate + D-Galacturonate (R13198, EC 4.2.2.6). Catalysed by oligogalacturonide lyase: GAPWK_0009.
* 4-Deoxy-L-threo-hex-4-enopyranuronate <=> 5-Dehydro-4-deoxy-D-glucuronate (R13196, EC 4.2.99.25). Catalysed by unsaturated pyranuronate lyase: GAPWK_0011.
* CDP-diacylglycerol <=> Phosphatidylglycerophosphate. CDP-diacylglycerol + sn-Glycerol 3-phosphate <=> CMP + Phosphatidylglycerophosphate (R01801, EC 2.7.8.5). Catalysed by CDP-diacylglycerol---glycerol-3-phosphate 3-phosphatidyltransferase: GAPWK_1414.
* Phosphatidylglycerophosphate <=> Phosphatidylglycerol. Phosphatidylglycerophosphate + H2O <=> Phosphatidylglycerol + Orthophosphate (R02029, EC 3.1.3.27). Catalysed by phosphatidylglycerophosphatase B: GAPWK_1917.
* Cardiolipin <=> Phosphatidylglycerol. 2 Phosphatidylglycerol <=> Cardiolipin + Glycerol (R07390, EC 2.7.8.-). Catalysed by cardiolipin synthase A/B: GAPWK_2096.
* D-Glucose 6-phosphate <=> D-Glucose. ATP + D-Glucose <=> ADP + D-Glucose 6-phosphate (R00299, EC 2.7.1.2). Catalysed by glucokinase: GAPWK_0931.
* D-Glucose 6-phosphate <=> D-Fructose 6-phosphate (R00771, EC 5.3.1.9). Catalysed by glucose-6-phosphate isomerase: GAPWK_2480.
* D-Ornithine <=> Putrescine. D-Ornithine <=> Putrescine + CO2 (R12304, EC 4.1.1.116). Catalysed by D-ornithine/D-lysine decarboxylase: GAPWK_0408.
* Lactosylceramide <=> Glucosylceramide. Lactosylceramide + H2O <=> Glucosylceramide + D-Galactose (R03355, EC 3.2.1.23). Catalysed by beta-galactosidase: GAPWK_2031.
* Lactosylceramide sulfate <=> Gangliotriaosylceramide-II3 sulfate. Gangliotriaosylceramide-II3 sulfate + H2O <=> Lactosylceramide sulfate + N-Acetyl-D-galactosamine (R12963, EC 3.2.1.52). Catalysed by hexosaminidase: GAPWK_0967.
* Glutathione <=> Cys-Gly. Glutathione + H2O <=> Cys-Gly + L-Glutamate (R00494, EC 3.4.19.13). Catalysed by gamma-glutamyltranspeptidase / glutathione hydrolase: GAPWK_0751.
* Cys-Gly <=> Glycine + L-Cysteine. Cys-Gly + H2O <=> L-Cysteine + Glycine (R00899, EC 3.4.11.1, 3.4.11.2, 3.4.13.-). Catalysed by leucyl aminopeptidase: GAPWK_1259; aminopeptidase N: GAPWK_2158; dipeptidase D: GAPWK_1367.
* Glutathione <=> (5-L-Glutamyl)-L-amino acid. Glutathione + L-Amino acid <=> Cys-Gly + (5-L-Glutamyl)-L-amino acid (R01262, EC 2.3.2.2). Catalysed by gamma-glutamyltranspeptidase / glutathione hydrolase: GAPWK_0751.
* Glutathione <=> R-S-Glutathione. RX + Glutathione <=> Halide + R-S-Glutathione (R03522, EC 2.5.1.18). Catalysed by glutathione S-transferase: GAPWK_0400.
* R-S-Glutathione <=> R-S-Cysteinylglycine. R-S-Glutathione + H2O <=> R-S-Cysteinylglycine + L-Glutamate (R03916, EC 2.3.2.2). Catalysed by gamma-glutamyltranspeptidase / glutathione hydrolase: GAPWK_0751.
* R-S-Cysteinylglycine <=> S-Substituted L-cysteine. R-S-Cysteinylglycine + H2O <=> S-Substituted L-cysteine + Glycine (R04951, EC 3.4.11.1, 3.4.11.2, 3.4.13.-). Catalysed by leucyl aminopeptidase: GAPWK_1259; aminopeptidase N: GAPWK_2158; dipeptidase D: GAPWK_1367.
* Glutathione disulfide <=> Glutathione. 2 Glutathione + NADP+ <=> Glutathione disulfide + NADPH + H+ (R00115, EC 1.8.1.7). Catalysed by glutathione reductase (NADPH): GAPWK_2139.
* Pyridoxal <=> Pyridoxal phosphate. Pyridoxal phosphate + H2O <=> Pyridoxal + Orthophosphate (R00173, EC 3.1.3.74). Catalysed by pyridoxal phosphatase: GAPWK_1293; sugar-phosphatase / pyridoxal phosphatase: GAPWK_0703.
* 4-Hydroxy-2-oxoglutarate <=> Glyoxylate. 4-Hydroxy-2-oxoglutarate <=> Pyruvate + Glyoxylate (R00470, EC 4.1.3.42). Catalysed by 2-dehydro-3-deoxyphosphogluconate aldolase / (4S)-4-hydroxy-2-oxoglutarate aldolase: GAPWK_2057.
* L-Asparagine <=> L-Aspartate. ATP + L-Aspartate + Ammonia <=> AMP + Diphosphate + L-Asparagine (R00483, EC 6.3.1.1). Catalysed by aspartate--ammonia ligase: GAPWK_1773.
* L-Asparagine <=> L-Aspartate. ATP + L-Aspartate + L-Glutamine + H2O <=> AMP + Diphosphate + L-Asparagine + L-Glutamate (R00578, EC 6.3.5.4). Catalysed by asparagine synthase (glutamine-hydrolysing): GAPWK_0060.
* ITP <=> IMP. ITP + H2O <=> IMP + Diphosphate (R00720, EC 3.6.1.66). Catalysed by XTP/dITP diphosphohydrolase: GAPWK_0331; nucleoside triphosphate diphosphatase: GAPWK_0398.
* ITP <=> IDP. ATP + IDP <=> ADP + ITP (R00722, EC 2.7.4.6). Catalysed by nucleoside-diphosphate kinase: GAPWK_0857.
* Ethanol <=> Acetaldehyde. Ethanol + NADP+ <=> Acetaldehyde + NADPH + H+ (R00746, EC 1.1.1.2). Catalysed by alcohol dehydrogenase (NADP+): GAPWK_1972.
* Ethanol <=> Acetaldehyde. Ethanol + NAD+ <=> Acetaldehyde + NADH + H+ (R00754, EC 1.1.1.1). Catalysed by acetaldehyde dehydrogenase / alcohol dehydrogenase: Alcohol dehydrogenase; alcohol dehydrogenase, propanol-preferring: GAPWK_0360.
* D-Sorbitol <=> D-Fructose. D-Sorbitol + NAD+ <=> D-Fructose + NADH + H+ (R00875, EC 1.1.1.14). Catalysed by L-iditol 2-dehydrogenase: GAPWK_0519.
* D-Ribose <=> D-Ribose 5-phosphate. ATP + D-Ribose <=> ADP + D-Ribose 5-phosphate (R01051, EC 2.7.1.15). Catalysed by ribokinase: GAPWK_0290, GAPWK_1903, GAPWK_2309.
* ADP-ribose <=> D-Ribose 5-phosphate. ADP-ribose + H2O <=> AMP + D-Ribose 5-phosphate (R01054, EC 3.6.1.13, 3.6.1.-). Catalysed by ADP-ribose diphosphatase: GAPWK_2098.
* Butanal <=> Butanoyl-CoA. Butanal + CoA + NAD+ <=> Butanoyl-CoA + NADH + H+ (R01172, EC 1.2.1.10). Catalysed by acetaldehyde dehydrogenase / alcohol dehydrogenase: Alcohol dehydrogenase.
* O-Acetyl-L-homoserine <=> L-Homocysteine. O-Acetyl-L-homoserine + Hydrogen sulfide <=> L-Homocysteine + Acetate (R01287, EC 2.5.1.49). Catalysed by O-acetylhomoserine (thiol)-lyase: GAPWK_0215.
* Acyl-[acyl-carrier protein] <=> trans-2,3-Dehydroacyl-[acyl-carrier protein]. Acyl-[acyl-carrier protein] + NADP+ <=> trans-2,3-Dehydroacyl-[acyl-carrier protein] + NADPH + H+ (R01404, EC 1.3.1.10). Catalysed by enoyl-[acyl-carrier protein] reductase I: GAPWK_0171.
* 1,4-beta-D-Xylan <=> D-Xylose. D-Xylose + 1,4-beta-D-Xylan <=> 1,4-beta-D-Xylan + H2O (R01433, EC 3.2.1.37). Catalysed by xylan 1,4-beta-xylosidase: GAPWK_2564.
* 2-Dehydro-3-deoxy-D-xylonate <=> Pyruvate. 2-Dehydro-3-deoxy-D-xylonate <=> Pyruvate + Glycolaldehyde (R01782, EC 4.1.2.28). Catalysed by 2-dehydro-3-deoxy-D-pentonate aldolase: GAPWK_2483.
* D-Xylose <=> D-Xylulose (R01432, EC 5.3.1.5). Catalysed by xylose isomerase: GAPWK_2562.
* Deoxycytidine <=> dCMP. dCMP + H2O <=> Deoxycytidine + Orthophosphate (R01664, EC 3.1.3.5, 3.1.3.89). Catalysed by 5'-nucleotidase: GAPWK_1325; 5'/3'-nucleotidase: GAPWK_1871; 5'-deoxynucleotidase: GAPWK_0503; 5'-nucleotidase / UDP-sugar diphosphatase: UDP-sugar hydrolase.
* (R)-S-Lactoylglutathione <=> (R)-Lactate. (R)-S-Lactoylglutathione + H2O <=> Glutathione + (R)-Lactate (R01736, EC 3.1.2.6). Catalysed by hydroxyacylglutathione hydrolase: GAPWK_0088, GAPWK_1464.
* O-Acetyl-L-homoserine <=> L-Homoserine. Acetyl-CoA + L-Homoserine <=> CoA + O-Acetyl-L-homoserine (R01776, EC 2.3.1.31). Catalysed by homoserine O-succinyltransferase/O-acetyltransferase: GAPWK_2486.
* Glutathionylspermidine <=> Spermidine + Glutathione. ATP + Glutathione + Spermidine <=> ADP + Orthophosphate + Glutathionylspermidine (R01917, EC 6.3.1.8). Catalysed by glutathionylspermidine amidase/synthetase: GAPWK_0217.
* Glutathionylspermidine <=> Spermidine + Glutathione. Glutathionylspermidine + H2O <=> Glutathione + Spermidine (R01918, EC 3.5.1.78). Catalysed by glutathionylspermidine amidase/synthetase: GAPWK_0217.
* O-Acetyl-L-homoserine <=> L-Homocysteine. O-Acetyl-L-homoserine + Thiosulfate + Thioredoxin + H+ <=> L-Homocysteine + Sulfite + Thioredoxin disulfide + Acetate (R02026). Catalysed by cystathionine gamma-synthase: GAPWK_2197; O-acetylhomoserine (thiol)-lyase: GAPWK_0215.
* Mannitol <=> D-Mannitol 1-phosphate. D-Mannitol 1-phosphate + H2O <=> Mannitol + Orthophosphate (R02167, EC 3.1.3.22). Catalysed by mannitol-1-/sugar-/sorbitol-6-phosphatase: GAPWK_0187.
* D-Mannitol 1-phosphate <=> D-Fructose 6-phosphate. D-Mannitol 1-phosphate + NAD+ <=> D-Fructose 6-phosphate + NADH + H+ (R00758, EC 1.1.1.17). Catalysed by mannitol-1-phosphate 5-dehydrogenase: GAPWK_0592.
* Propane-1,2-diol <=> (S)-Lactaldehyde. Propane-1,2-diol + NAD+ <=> (S)-Lactaldehyde + NADH + H+ (R02257, EC 1.1.1.77). Catalysed by lactaldehyde reductase: GAPWK_0810.
* (S)-Lactaldehyde <=> Methylglyoxal. (S)-Lactaldehyde + NAD+ <=> Methylglyoxal + NADH + H+ (R10715, EC 1.1.1.6). Catalysed by glycerol dehydrogenase: GAPWK_1545.
* Nicotinamide-beta-riboside <=> Nicotinamide. Nicotinamide-beta-riboside + Orthophosphate <=> Nicotinamide + alpha-D-Ribose 1-phosphate (R02294, EC 2.4.2.1). Catalysed by purine-nucleoside phosphorylase: GAPWK_0802; purine-nucleoside phosphorylase: GAPWK_1016, GAPWK_1878.
* Nicotinamide-beta-riboside <=> Nicotinamide D-ribonucleotide. Nicotinamide D-ribonucleotide + H2O <=> Nicotinamide-beta-riboside + Orthophosphate (R02323, EC 3.1.3.5). Catalysed by 5'-nucleotidase: GAPWK_1325; 5'/3'-nucleotidase: GAPWK_1871; 5'-nucleotidase / UDP-sugar diphosphatase: UDP-sugar hydrolase.
* Nicotinamide D-ribonucleotide <=> NAD+. NAD+ + H2O <=> AMP + Nicotinamide D-ribonucleotide (R00103, EC 3.6.1.22, 3.6.1.9). Catalysed by NAD+ diphosphatase: GAPWK_0456; nucleoside triphosphate diphosphatase: GAPWK_0398.
* Nicotinamide D-ribonucleotide <=> NAD+. ATP + Nicotinamide D-ribonucleotide <=> Diphosphate + NAD+ (R00137, EC 2.7.7.1, 2.7.7.18). Catalysed by nicotinate-nucleotide adenylyltransferase: GAPWK_0892; HTH-type transcriptional regulator, transcriptional repressor of NAD biosynthesis genes: GAPWK_0673, GAPWK_2146.
* Nicotinamide-beta-riboside <=> Nicotinamide D-ribonucleotide. ATP + Nicotinamide-beta-riboside <=> ADP + Nicotinamide D-ribonucleotide (R02324, EC 2.7.1.22). Catalysed by HTH-type transcriptional regulator, transcriptional repressor of NAD biosynthesis genes: GAPWK_0673, GAPWK_2146.
* L-Rhamnose <=> L-Rhamnulose (R02437, EC 5.3.1.14). Catalysed by L-rhamnose isomerase: GAPWK_0808.
* L-Rhamnulose <=> L-Rhamnulose 1-phosphate. ATP + L-Rhamnulose <=> ADP + L-Rhamnulose 1-phosphate (R03014, EC 2.7.1.5). Catalysed by rhamnulokinase: GAPWK_0807.
* L-Rhamnulose 1-phosphate <=> Glycerone phosphate. L-Rhamnulose 1-phosphate <=> Glycerone phosphate + (S)-Lactaldehyde (R02263, EC 4.1.2.19). Catalysed by rhamnulose-1-phosphate aldolase: GAPWK_2662.
* Deoxycytidine <=> Deoxyuridine. Deoxycytidine + H2O <=> Deoxyuridine + Ammonia (R02485, EC 3.5.4.5). Catalysed by cytidine deaminase: GAPWK_1882.
* Deoxyuridine <=> dUMP. ATP + Deoxyuridine <=> ADP + dUMP (R02099, EC 2.7.1.21). Catalysed by thymidine kinase: GAPWK_1793.
* Deoxyuridine <=> dUMP. dUMP + H2O <=> Deoxyuridine + Orthophosphate (R02102, EC 3.1.3.5, 3.1.3.89). Catalysed by 5'-nucleotidase: GAPWK_1325; 5'/3'-nucleotidase: GAPWK_1871; 5'-deoxynucleotidase: GAPWK_0503; 5'-nucleotidase / UDP-sugar diphosphatase: UDP-sugar hydrolase.
* Deoxyuridine <=> Uracil. Deoxyuridine + Orthophosphate <=> Uracil + 2-Deoxy-D-ribose 1-phosphate (R02484, EC 2.4.2.2, 2.4.2.1). Catalysed by pyrimidine-nucleoside phosphorylase: GAPWK_1883; purine-nucleoside phosphorylase: GAPWK_0802; purine-nucleoside phosphorylase: GAPWK_1016, GAPWK_1878.
* (R)-S-Lactoylglutathione <=> Methylglyoxal. (R)-S-Lactoylglutathione <=> Glutathione + Methylglyoxal (R02530, EC 4.4.1.5). Catalysed by lactoylglutathione lyase: GAPWK_0288, GAPWK_1829.
* Mannitol <=> D-Mannitol 1-phosphate. Protein N(pi)-phospho-L-histidine + Mannitol <=> Protein histidine + D-Mannitol 1-phosphate (R02704, EC 2.7.1.197). Catalysed by mannitol PTS system EIICBA or EIICB component: GAPWK_0593.
* beta-D-Fructose 6-phosphate <=> alpha-D-Glucose 6-phosphate. alpha-D-Glucose 6-phosphate <=> beta-D-Fructose 6-phosphate (R02740, EC 5.3.1.9). Catalysed by glucose-6-phosphate isomerase: GAPWK_2480.
* 2-Deoxy-D-ribose 1-phosphate <=> 2-Deoxy-D-ribose 5-phosphate (R02749, EC 5.4.2.7). Catalysed by phosphopentomutase: GAPWK_1877.
* 2-Deoxy-D-ribose 5-phosphate <=> D-Glyceraldehyde 3-phosphate. 2-Deoxy-D-ribose 5-phosphate <=> D-Glyceraldehyde 3-phosphate + Acetaldehyde (R01066, EC 4.1.2.4). Catalysed by deoxyribose-phosphate aldolase: GAPWK_0958, GAPWK_2796.
* 2-Deoxy-D-ribose 5-phosphate <=> Deoxyribose. 2-Deoxy-D-ribose 5-phosphate + ADP <=> Deoxyribose + ATP (R02750, EC 2.7.1.15). Catalysed by ribokinase: GAPWK_0290, GAPWK_1903, GAPWK_2309.
* 3-Oxoacyl-[acyl-carrier protein] <=> (3R)-3-Hydroxyacyl-[acyl-carrier protein]. (3R)-3-Hydroxyacyl-[acyl-carrier protein] + NADP+ <=> 3-Oxoacyl-[acyl-carrier protein] + NADPH + H+ (R02767, EC 1.1.1.100). Catalysed by 3-oxoacyl-[acyl-carrier protein] reductase: GAPWK_2237, GAPWK_2435.
* (3R)-3-Hydroxyacyl-[acyl-carrier protein] <=> trans-2,3-Dehydroacyl-[acyl-carrier protein]. (3R)-3-Hydroxyacyl-[acyl-carrier protein] <=> trans-2,3-Dehydroacyl-[acyl-carrier protein] + H2O (R10208, EC 4.2.1.59). Catalysed by 3-hydroxyacyl-[acyl-carrier protein] dehydratase / trans-2-decenoyl-[acyl-carrier protein] isomerase: GAPWK_0941; 3-hydroxyacyl-[acyl-carrier-protein] dehydratase: GAPWK_2752.
* UDP-N-acetylmuramoyl-L-alanine <=> UDP-N-acetylmuramoyl-L-alanyl-D-glutamate. ATP + UDP-N-acetylmuramoyl-L-alanine + D-Glutamate <=> ADP + Orthophosphate + UDP-N-acetylmuramoyl-L-alanyl-D-glutamate (R02783, EC 6.3.2.9). Catalysed by UDP-N-acetylmuramoylalanine--D-glutamate ligase: GAPWK_0494.
* UDP-N-acetylmuramoyl-L-alanyl-gamma-D-glutamyl-L-lysine <=> UDPMurNAc(oyl-L-Ala-D-gamma-Glu-L-Lys-D-Ala-D-Ala). ATP + UDP-N-acetylmuramoyl-L-alanyl-gamma-D-glutamyl-L-lysine + D-Alanyl-D-alanine <=> ADP + Orthophosphate + UDPMurNAc(oyl-L-Ala-D-gamma-Glu-L-Lys-D-Ala-D-Ala) (R04573, EC 6.3.2.10). Catalysed by UDP-N-acetylmuramoyl-tripeptide--D-alanyl-D-alanine ligase: GAPWK_0492.
* UDPMurNAc(oyl-L-Ala-D-gamma-Glu-L-Lys-D-Ala-D-Ala) <=> MurAc(oyl-L-Ala-D-gamma-Glu-L-Lys-D-Ala-D-Ala)-diphospho-undecaprenol. UDPMurNAc(oyl-L-Ala-D-gamma-Glu-L-Lys-D-Ala-D-Ala) + di-trans,poly-cis-Undecaprenyl phosphate <=> UMP + MurAc(oyl-L-Ala-D-gamma-Glu-L-Lys-D-Ala-D-Ala)-diphospho-undecaprenol (R05629, EC 2.7.8.13). Catalysed by phospho-N-acetylmuramoyl-pentapeptide-transferase: GAPWK_0493.
* MurAc(oyl-L-Ala-D-gamma-Glu-L-Lys-D-Ala-D-Ala)-diphospho-undecaprenol <=> Undecaprenyl-diphospho-N-acetylmuramoyl-(N-acetylglucosamine)-L-alanyl-gamma-D-glutamyl-L-lysyl-D-alanyl-D-alanine. MurAc(oyl-L-Ala-D-gamma-Glu-L-Lys-D-Ala-D-Ala)-diphospho-undecaprenol + UDP-N-acetyl-alpha-D-glucosamine <=> Undecaprenyl-diphospho-N-acetylmuramoyl-(N-acetylglucosamine)-L-alanyl-gamma-D-glutamyl-L-lysyl-D-alanyl-D-alanine + UDP (R05662, EC 2.4.1.227). Catalysed by UDP-N-acetylglucosamine--N-acetylmuramyl-(pentapeptide) pyrophosphoryl-undecaprenol N-acetylglucosamine transferase: GAPWK_0496.
* XTP <=> Xanthosine 5'-phosphate. XTP + H2O <=> Xanthosine 5'-phosphate + Diphosphate (R02720, EC 3.6.1.66). Catalysed by XTP/dITP diphosphohydrolase: GAPWK_0331.
* L-Sorbose <=> Sorbose 1-phosphate. Protein N(pi)-phospho-L-histidine + L-Sorbose <=> Protein histidine + Sorbose 1-phosphate (R04076, EC 2.7.1.206). Catalysed by sorbose PTS system EIIA component: GAPWK_0308; sorbose PTS system EIIB component: GAPWK_0307; sorbose PTS system EIIC component: GAPWK_0306; sorbose PTS system EIID component: GAPWK_0305.
* Pantetheine <=> Pantetheine 4'-phosphate. ATP + Pantetheine <=> ADP + Pantetheine 4'-phosphate (R02971, EC 2.7.1.33). Catalysed by type I pantothenate kinase: GAPWK_0850.
* 3-Mercaptolactate <=> Mercaptopyruvate. 3-Mercaptolactate + NAD+ <=> Mercaptopyruvate + NADH + H+ (R03104, EC 1.1.1.27). Catalysed by L-lactate dehydrogenase: GAPWK_1933.
* UDP-N-acetylmuramoyl-L-alanine <=> UDP-N-acetylmuramate. ATP + UDP-N-acetylmuramate + L-Alanine <=> ADP + Orthophosphate + UDP-N-acetylmuramoyl-L-alanine (R03193, EC 6.3.2.8). Catalysed by UDP-N-acetylmuramate--alanine ligase: GAPWK_0497.
* O-Acetyl-L-homoserine <=> L-Cystathionine. O-Acetyl-L-homoserine + L-Cysteine <=> L-Cystathionine + Acetate (R03217, EC 2.5.1.48). Catalysed by cystathionine gamma-synthase: GAPWK_2197.
* Pseudouridine <=> Pseudouridine 5'-phosphate. ATP + Pseudouridine <=> ADP + Pseudouridine 5'-phosphate (R03315, EC 2.7.1.83). Catalysed by pseudouridine kinase: GAPWK_0137.
* 2-Carboxy-2,5-dihydro-5-oxofuran-2-acetate <=> 2-Oxo-2,3-dihydrofuran-5-acetate. 2-Carboxy-2,5-dihydro-5-oxofuran-2-acetate <=> 2-Oxo-2,3-dihydrofuran-5-acetate + CO2 (R03470, EC 4.1.1.44). Catalysed by 4-carboxymuconolactone decarboxylase: GAPWK_1491.
* 2',3'-Cyclic AMP <=> 3'-AMP. 2',3'-Cyclic AMP + H2O <=> 3'-AMP (R03537, EC 3.1.4.16). Catalysed by 2',3'-cyclic-nucleotide 2'-phosphodiesterase / 3'-nucleotidase: GAPWK_1881.
* 3'-AMP <=> Adenosine. 3'-AMP + H2O <=> Adenosine + Orthophosphate (R01562, EC 3.1.3.6). Catalysed by 2',3'-cyclic-nucleotide 2'-phosphodiesterase / 3'-nucleotidase: GAPWK_1881; 5'/3'-nucleotidase: GAPWK_1871.
* 2',3'-Cyclic UMP <=> 3'-UMP. 2',3'-Cyclic UMP + H2O <=> 3'-UMP (R03538, EC 3.1.4.16). Catalysed by 2',3'-cyclic-nucleotide 2'-phosphodiesterase / 3'-nucleotidase: GAPWK_1881.
* 3'-UMP <=> Uridine. 3'-UMP + H2O <=> Uridine + Orthophosphate (R01877, EC 3.1.3.6). Catalysed by 2',3'-cyclic-nucleotide 2'-phosphodiesterase / 3'-nucleotidase: GAPWK_1881; 5'/3'-nucleotidase: GAPWK_1871.
* Carbamate <=> Carbamoyl phosphate. ATP + Carbamate <=> ADP + Carbamoyl phosphate (R01395, EC 2.7.2.2, 6.3.5.5). Catalysed by carbamate kinase: GAPWK_1754; carbamoyl-phosphate synthase large subunit: GAPWK_2770; carbamoyl-phosphate synthase small subunit: GAPWK_2769.
* D-Allose 6-phosphate <=> D-Allulose 6-phosphate (R09030, EC 5.3.1.6). Catalysed by ribose 5-phosphate isomerase B: GAPWK_2230.
* D-Allulose 6-phosphate <=> D-Fructose 6-phosphate (R09031, EC 5.1.3.-). Catalysed by D-allulose-6-phosphate 3-epimerase: GAPWK_0291.
* Glutaminyl-tRNA <=> L-Glutamine. ATP + L-Glutamine + tRNA(Gln) <=> AMP + Diphosphate + Glutaminyl-tRNA (R03652, EC 6.1.1.18). Catalysed by glutaminyl-tRNA synthetase: GAPWK_0247.
* 2',3'-Cyclic CMP <=> 3'-CMP. 2',3'-Cyclic CMP + H2O <=> 3'-CMP (R03929, EC 3.1.4.16). Catalysed by 2',3'-cyclic-nucleotide 2'-phosphodiesterase / 3'-nucleotidase: GAPWK_1881.
* 3'-CMP <=> Cytidine. 3'-CMP + H2O <=> Cytidine + Orthophosphate (R02370, EC 3.1.3.6). Catalysed by 2',3'-cyclic-nucleotide 2'-phosphodiesterase / 3'-nucleotidase: GAPWK_1881; 5'/3'-nucleotidase: GAPWK_1871.
* Globoside <=> alpha-D-Galactosyl-(1->4)-beta-D-galactosyl-(1->4)-beta-D-glucosyl-(1<->1)-ceramide. alpha-D-Galactosyl-(1->4)-beta-D-galactosyl-(1->4)-beta-D-glucosyl-(1<->1)-ceramide + N-Acetyl-D-galactosamine <=> Globoside + H2O (R04184, EC 3.2.1.52). Catalysed by hexosaminidase: GAPWK_0967.
* alpha-D-Galactosyl-(1->4)-beta-D-galactosyl-(1->4)-beta-D-glucosyl-(1<->1)-ceramide <=> Lactosylceramide. alpha-D-Galactosyl-(1->4)-beta-D-galactosyl-(1->4)-beta-D-glucosyl-(1<->1)-ceramide + H2O <=> D-Galactose + Lactosylceramide (R03618, EC 3.2.1.22). Catalysed by alpha-galactosidase: GAPWK_2028.
* N-Acetyl-D-galactosaminyl-(N-acetylneuraminyl)-D-galactosyl-D-glucosylceramide <=> GM3. N-Acetyl-D-galactosaminyl-(N-acetylneuraminyl)-D-galactosyl-D-glucosylceramide + H2O <=> GM3 + N-Acetyl-D-galactosamine (R04586, EC 3.2.1.52). Catalysed by hexosaminidase: GAPWK_0967.
* L-Selenocysteine <=> L-Selenocystathionine. O-Phosphorylhomoserine + L-Selenocysteine <=> L-Selenocystathionine + Orthophosphate (R04944, EC 2.5.1.48). Catalysed by cystathionine gamma-synthase: GAPWK_2197.
* L-Selenocystathionine <=> Selenohomocysteine. L-Selenocystathionine + H2O <=> Selenohomocysteine + Ammonia + Pyruvate (R04941, EC 4.4.1.13). Catalysed by cysteine-S-conjugate beta-lyase: GAPWK_0117.
* Selenohomocysteine <=> L-Selenomethionine. Selenohomocysteine + 5-Methyltetrahydropteroyltri-L-glutamate <=> L-Selenomethionine + Tetrahydropteroyltri-L-glutamate (R09365, EC 2.1.1.14). Catalysed by 5-methyltetrahydropteroyltriglutamate--homocysteine methyltransferase: GAPWK_2774.
* L-Selenomethionine <=> Selenomethionyl-tRNA(Met). ATP + L-Selenomethionine + tRNA(Met) <=> AMP + Diphosphate + Selenomethionyl-tRNA(Met) (R04773, EC 6.1.1.10). Catalysed by methionyl-tRNA synthetase: GAPWK_2103.
* L-Selenocysteine <=> L-Selenocystathionine. O-Succinyl-L-homoserine + L-Selenocysteine <=> L-Selenocystathionine + Succinate (R04946, EC 2.5.1.48). Catalysed by cystathionine gamma-synthase: GAPWK_2197.
* GA2 <=> Lactosylceramide. GA2 + H2O <=> Lactosylceramide + N-Acetyl-D-galactosamine (R03492, EC 3.2.1.52). Catalysed by hexosaminidase: GAPWK_0967.
* 2',3'-Cyclic GMP <=> Guanosine 3'-phosphate. 2',3'-Cyclic GMP + H2O <=> Guanosine 3'-phosphate (R05135, EC 3.1.4.16). Catalysed by 2',3'-cyclic-nucleotide 2'-phosphodiesterase / 3'-nucleotidase: GAPWK_1881.
* Guanosine 3'-phosphate <=> Guanosine. Guanosine 3'-phosphate + H2O <=> Guanosine + Orthophosphate (R02148, EC 3.1.3.6). Catalysed by 2',3'-cyclic-nucleotide 2'-phosphodiesterase / 3'-nucleotidase: GAPWK_1881; 5'/3'-nucleotidase: GAPWK_1871.
* trans-3-Chloroallyl aldehyde <=> trans-3-Chloro-2-propene-1-ol. trans-3-Chloro-2-propene-1-ol + NAD+ <=> trans-3-Chloroallyl aldehyde + NADH + H+ (R05233, EC 1.1.1.1). Catalysed by acetaldehyde dehydrogenase / alcohol dehydrogenase: Alcohol dehydrogenase; alcohol dehydrogenase, propanol-preferring: GAPWK_0360.
* cis-3-Chloroallyl aldehyde <=> cis-3-Chloro-2-propene-1-ol. cis-3-Chloro-2-propene-1-ol + NAD+ <=> cis-3-Chloroallyl aldehyde + NADH + H+ (R05234, EC 1.1.1.1). Catalysed by acetaldehyde dehydrogenase / alcohol dehydrogenase: Alcohol dehydrogenase; alcohol dehydrogenase, propanol-preferring: GAPWK_0360.
* D-Galactarate <=> 5-Dehydro-4-deoxy-D-glucarate. D-Galactarate <=> 5-Dehydro-4-deoxy-D-glucarate + H2O (R05608, EC 4.2.1.42). Catalysed by galactarate dehydratase: GAPWK_0390.
* D-Sorbitol <=> Sorbitol 6-phosphate. Protein N(pi)-phospho-L-histidine + D-Sorbitol <=> Protein histidine + Sorbitol 6-phosphate (R05820, EC 2.7.1.198). Catalysed by glucitol/sorbitol PTS system EIIA component: GAPWK_0314, GAPWK_1665; glucitol/sorbitol PTS system EIIB component: GAPWK_0313, GAPWK_1666; glucitol/sorbitol PTS system EIIC component: GAPWK_0312, GAPWK_1667.
* Sorbitol 6-phosphate <=> Sorbose 1-phosphate. Sorbitol 6-phosphate + NADP+ <=> Sorbose 1-phosphate + NADPH + H+ (R03234, EC 1.1.1.-). Catalysed by L-sorbose 1-phosphate reductase: GAPWK_0304.
* Sorbitol 6-phosphate <=> D-Fructose 6-phosphate. Sorbitol 6-phosphate + NAD+ <=> D-Fructose 6-phosphate + NADH + H+ (R07133, EC 1.1.1.140). Catalysed by sorbitol-6-phosphate 2-dehydrogenase: GAPWK_0315.
* L-Allothreonine <=> Glycine. L-Allothreonine <=> Glycine + Acetaldehyde (R06171, EC 4.1.2.48). Catalysed by threonine aldolase: GAPWK_0041.
* Linamarin <=> Acetone cyanohydrin. Linamarin + H2O <=> Acetone cyanohydrin + beta-D-Glucose (R10040, EC 3.2.1.21). Catalysed by beta-glucosidase: GAPWK_0696, GAPWK_1977.
* Propane-1,2-diol <=> Hydroxyacetone. Propane-1,2-diol + NAD+ <=> Hydroxyacetone + NADH + H+ (R10717, EC 1.1.1.6). Catalysed by glycerol dehydrogenase: GAPWK_1545.
* L-Allothreonine <=> L-2-Amino-3-oxobutanoic acid. L-Allothreonine + NADP+ <=> L-2-Amino-3-oxobutanoic acid + NADPH + H+ (R10851, EC 1.1.1.381). Catalysed by 3-hydroxy acid dehydrogenase / malonic semialdehyde reductase: GAPWK_0466.
* (S)-2-Aminobutanoate <=> 2-Oxobutanoate. (S)-2-Aminobutanoate + 2-Oxoglutarate <=> 2-Oxobutanoate + L-Glutamate (R10991, EC 2.6.1.42). Catalysed by branched-chain amino acid aminotransferase: GAPWK_1928.
* (S)-2-Aminobutanoate <=> gamma-L-Glutamyl-L-2-aminobutyrate. ATP + L-Glutamate + (S)-2-Aminobutanoate <=> ADP + Orthophosphate + gamma-L-Glutamyl-L-2-aminobutyrate (R10993, EC 6.3.2.2). Catalysed by glutamate---cysteine ligase: GAPWK_1467.
* gamma-L-Glutamyl-L-2-aminobutyrate <=> Ophthalmate. ATP + gamma-L-Glutamyl-L-2-aminobutyrate + Glycine <=> ADP + Orthophosphate + Ophthalmate (R10994, EC 6.3.2.3). Catalysed by glutathione synthase: GAPWK_1804.
* Oxamate <=> Oxalate. Oxamate + H2O <=> Oxalate + Ammonia (R11617, EC 3.5.1.126). Catalysed by oxamate amidohydrolase: GAPWK_2629.
* Acyl-[acyl-carrier protein] <=> Acyl phosphate. Acyl-[acyl-carrier protein] + Orthophosphate <=> Acyl phosphate + Acyl-carrier protein (R12240, EC 2.3.1.274). Catalysed by phosphate acyltransferase: GAPWK_2438.
* Daidzin <=> Daidzein. Daidzin + H2O <=> Daidzein + beta-D-Glucose (R13051, EC 3.2.1.21). Catalysed by beta-glucosidase: GAPWK_0696, GAPWK_1977.
* Acyl-[acyl-carrier protein] + Malonyl-[acyl-carrier protein] <=> 3-Oxoacyl-[acyl-carrier protein] + CO2 + Acyl-carrier protein (R02768, EC 2.3.1.179, 2.3.1.41). Catalysed by 3-oxoacyl-[acyl-carrier-protein] synthase I: GAPWK_1745; 3-oxoacyl-[acyl-carrier-protein] synthase II: GAPWK_2433.

[Other genes on the map]
* GAPWK_0096: ATP synthase alpha chain [K02111; EC 7.1.2.2, 7.2.2.1]
* GAPWK_0094: ATP synthase beta chain [K02112; EC 7.1.2.2, 7.2.2.1]
* GAPWK_0097: ATP synthase delta chain [K02113]
* GAPWK_0093: ATP synthase epsilon chain [K02114]
* GAPWK_0095: ATP synthase gamma chain [K02115]
* GAPWK_2747: Glucosamine-6-phosphate deaminase [K02564; EC 3.5.99.6]
* GAPWK_1042: Lipopolysaccharide heptosyltransferase I [K02841; EC 2.4.99.23]
* GAPWK_1043: ADP-heptose--lipooligosaccharide heptosyltransferase II [K02843; EC 2.4.99.24]
* GAPWK_0560: UDP-glucose:(heptosyl) LPS alpha1,3-glucosyltransferase WaaG [K02844; EC 2.4.1.-]
* GAPWK_0559: Lipopolysaccharide core biosynthesis protein WaaP, heptosyl-I-kinase [K02848; EC 2.7.1.235]
* GAPWK_0512: Lipopolysaccharide core biosynthesis protein RfaY [K02850; EC 2.7.1.-]
* GAPWK_0770: UDP-glucose:(glucosyl)lipopolysaccharide alpha-1,3-glucosyltransferase WaaO [K03275; EC 2.4.1.-]
* GAPWK_0490: Cell division protein FtsI [Peptidoglycan synthetase] [K03587; EC 3.4.16.4]
* GAPWK_0037: Monofunctional biosynthetic peptidoglycan transglycosylase [K03814; EC 2.4.99.28]
* GAPWK_2757: NADH dehydrogenase [K03885; EC 1.6.5.9]
* GAPWK_2418: Multimodular transpeptidase-transglycosylase [K05365; EC 2.4.99.28, 3.4.16.4]
* GAPWK_0705: Multimodular transpeptidase-transglycosylase [K05366; EC 2.4.99.28, 3.4.16.4]
* GAPWK_0856: Penicillin-insensitive transglycosylase & transpeptidase PBP-1C [K05367; EC 2.4.99.28]
* GAPWK_1716: Multimodular transpeptidase-transglycosylase [K05367; EC 2.4.99.28]
* GAPWK_2803: Penicillin-binding protein 2 (PBP-2) [K05515; EC 3.4.16.4]
* GAPWK_2801: D-alanyl-D-alanine carboxypeptidase [K07258; EC 3.4.16.4]
* GAPWK_2076: D-alanyl-D-alanine carboxypeptidase [K07259; EC 3.4.16.4, 3.4.21.-]
* GAPWK_2728: D-alanyl-D-alanine carboxypeptidase family protein [K07260; EC 3.4.17.14]
* GAPWK_1427: Putative lipid carrier protein [K24843]

[Modules complete in this genome]
* Valine/isoleucine biosynthesis, pyruvate => valine / 2-oxobutanoate => isoleucine (M00019)
* Serine biosynthesis, glycerate-3P => serine (M00020)
* Cysteine biosynthesis, serine => cysteine (M00021)
* Shikimate pathway, phosphoenolpyruvate + erythrose-4P => chorismate (M00022)
* Tryptophan biosynthesis, chorismate => tryptophan (M00023)
* Phenylalanine biosynthesis, chorismate => phenylpyruvate => phenylalanine (M00024)
* Tyrosine biosynthesis, chorismate => HPP => tyrosine (M00025)
* Riboflavin biosynthesis, plants and bacteria, GTP => riboflavin/FMN/FAD (M00125)
* Tetrahydrofolate biosynthesis, GTP => THF (M00126)
* Histidine biosynthesis, PRPP => histidine (M00026)
* Ornithine biosynthesis, glutamate => ornithine (M00028)
* De novo purine biosynthesis, PRPP + glutamine => IMP (M00048)
* Adenine ribonucleotide biosynthesis, IMP => ADP,ATP (M00049)
* Guanine ribonucleotide biosynthesis, IMP => GDP,GTP (M00050)
* Pyrimidine ribonucleotide biosynthesis, UMP => UDP/UTP,CDP/CTP (M00052)
* Deoxyribonucleotide biosynthesis, ADP/GDP/CDP/UDP => dATP/dGTP/dCTP/dUTP (M00053)
* Glucuronate degradation, glucuronate => pyruvate + glyceraldehyde-3P (M00061)
* ADP-LDmanHep biosynthesis, sedoheptulose-7P => ADP-LDmanHep (M00064)
* C1-unit interconversion, prokaryotes (M00140)
* Citrate cycle, first carbon oxidation, oxaloacetate => 2-oxoglutarate (M00010)
* Glycolysis, core module involving three-carbon compounds (M00002)
* Pentose phosphate pathway (Pentose phosphate cycle) (M00004)
* PRPP biosynthesis, ribose-5P => PRPP (M00005)
* Pentose phosphate pathway, oxidative phase, glucose-6P => ribulose-5P (M00006)
* Glycolysis (Embden-Meyerhof pathway), glucose => pyruvate (M00001)
* Glutathione biosynthesis, glutamate => glutathione (M00118)
* Pentose phosphate pathway, non-oxidative phase, fructose-6P => ribose-5P (M00007)
* Proline biosynthesis, glutamate => proline (M00015)
* Lysine biosynthesis, succinyl-DAP pathway, aspartate => lysine (M00016)
* Methionine biosynthesis, aspartate => homoserine => methionine (M00017)
* Threonine biosynthesis, aspartate => homoserine => threonine (M00018)
* Coenzyme A biosynthesis, pantothenate => CoA (M00120)
* Heme biosynthesis, plants and bacteria, glutamate => heme (M00121)
* UDP-Glc biosynthesis, Glc => UDP-Glc (M00549)
* Ascorbate degradation, ascorbate => D-xylulose-5P (M00550)
* Galactose degradation, Leloir pathway, galactose => alpha-D-glucose-1P (M00632)
* UDP-Gal biosynthesis, Gal => UDP-Gal (M00554)
* Isoleucine biosynthesis, threonine => 2-oxobutanoate => isoleucine (M00570)
* Galacturonate degradation, bacteria, galacturonate => pyruvate + glyceraldehyde-3P (M00631)
* F-type ATPase, prokaryotes and chloroplasts (M00157)
* Phosphate acetyltransferase-acetate kinase pathway, acetyl-CoA => acetate (M00579)
* Leucine biosynthesis, 2-oxoisovalerate => 2-oxoisocaproate (M00432)
* Fatty acid biosynthesis, initiation (M00082)
* Fatty acid biosynthesis, elongation (M00083)
* Pyruvate oxidation, pyruvate => acetyl-CoA (M00307)
* Phosphatidylethanolamine (PE) biosynthesis, PA => PS => PE (M00093)
* Arginine biosynthesis, ornithine => arginine (M00844)
* Siroheme biosynthesis, glutamyl-tRNA => siroheme (M00846)
* dTDP-L-Rha biosynthesis, Glc-1P => dTDP-L-Rha (M00793)
* Lipoic acid biosynthesis, plants and bacteria, octanoyl-ACP => dihydrolipoyl-E2/H (M00881)
* Molybdenum cofactor biosynthesis, GTP => molybdenum cofactor (M00880)
* Pyrimidine deoxyribonucleotide biosynthesis, UDP => dTTP (M00938)
* UDP-GlcNAc biosynthesis, prokaryotes, Fru-6P => UDP-GlcNAc (M00909)
* Pyridoxal phosphate biosynthesis, R5P + glyceraldehyde-3P + glutamine => pyridoxal-P (M00916)
* Thiamine salvage pathway, HMP/HET => TMP (M00899)
* UDP-MurNAc biosynthesis, Fru-6P => UDP-MurNAc (M00995)
* PreQ1 biosynthesis, GTP => 7-Aminomethyl-7-deazaguanine (M00988)

[Related pathways]
* Glycolysis / Gluconeogenesis; Citrate cycle (TCA cycle); Pentose phosphate pathway; Pentose and glucuronate interconversions; Fructose and mannose metabolism; Galactose metabolism; Ascorbate and aldarate metabolism; Fatty acid biosynthesis; Fatty acid degradation; Ubiquinone and other terpenoid-quinone biosynthesis; Oxidative phosphorylation; Arginine biosynthesis; Purine metabolism; Pyrimidine metabolism; Alanine, aspartate and glutamate metabolism; Glycine, serine and threonine metabolism; Monobactam biosynthesis; Cysteine and methionine metabolism; Valine, leucine and isoleucine degradation; Valine, leucine and isoleucine biosynthesis; Lysine biosynthesis; Lysine degradation; Arginine and proline metabolism; Carbapenem biosynthesis; Histidine metabolism; Tyrosine metabolism; Phenylalanine metabolism; Benzoate degradation; Phenylalanine, tyrosine and tryptophan biosynthesis; Novobiocin biosynthesis; beta-Alanine metabolism; Taurine and hypotaurine metabolism; Selenocompound metabolism; Cyanoamino acid metabolism; D-Amino acid metabolism; Glutathione metabolism; Starch and sucrose metabolism; Other glycan degradation; Amino sugar and nucleotide sugar metabolism; Streptomycin biosynthesis; Polyketide sugar unit biosynthesis; Acarbose and validamycin biosynthesis; Lipopolysaccharide biosynthesis; O-Antigen nucleotide sugar biosynthesis; Exopolysaccharide biosynthesis; Peptidoglycan biosynthesis; Glycerolipid metabolism; Inositol phosphate metabolism; Glycerophospholipid metabolism; Sphingolipid metabolism; Pyruvate metabolism; Chloroalkane and chloroalkene degradation; Naphthalene degradation; Aminobenzoate degradation; Glyoxylate and dicarboxylate metabolism; Nitrotoluene degradation; Propanoate metabolism; Butanoate metabolism; C5-Branched dibasic acid metabolism; One carbon pool by folate; Methane metabolism; Carbon fixation by Calvin cycle; Other carbon fixation pathways; Thiamine metabolism; Riboflavin metabolism; Vitamin B6 metabolism; Nicotinate and nicotinamide metabolism; Pantothenate and CoA biosynthesis; Biotin metabolism; Lipoic acid metabolism; Folate biosynthesis; Porphyrin metabolism; Terpenoid backbone biosynthesis; Nitrogen metabolism; Sulfur metabolism; Degradation of flavonoids; Biosynthesis of various plant secondary metabolites
